De Novo Triacylglycerol Biosynthesis TG(18:2(9Z,12Z)/18:3(9Z,12Z,15Z)/18:2(9Z,12Z)) (SMP0024352, PW025227)

Organism: Homo sapiens
Category: Metabolite Pathway / Metabolic

Summary:
A triglyceride (TG, triacylglycerol, TAG, or triacylglyceride) is an ester derived from glycerol and three fatty acids. Triglycerides are the main constituents of body fat in humans and other animals, as well as vegetable fat. They are also present in the blood to enable the bidirectional transference of adipose fat and blood glucose from the liver, and are a major component of human skin oils. (Wikipedia) De novo biosynthesis of triglycerides is also known as the phosphatidic acid pathway, and it is mainly associated with the liver and adipose tissue. All membrane-localized enzymes are coloured dark green in the image. First, dihydroxyacetone phosphate (or glycerone phosphate) from glycolysis is used by the cytosolic enzyme glycerol-3-phosphate dehydrogenase [NAD(+)] to synthesize sn-glycerol 3-phosphate. Second, the mitochondrial outer membrane enzyme glycerol-3-phosphate acyltransferase esterifies an acyl-group to the sn-1 position of sn-glycerol 3-phosphate to form 1-acyl-sn-glycerol 3-phosphate (lysophosphatidic acid or LPA). The next three steps are localized to the endoplasmic reticulum membrane. The enzyme 1-acyl-sn-glycerol-3-phosphate acyltransferase converts LPA into phosphatidic acid (1,2-diacyl-sn-glycerol 3-phosphate) by esterifying an acyl-group to the sn-2 position of the glycerol backbone. Next, magnesium-dependent phosphatidate phosphatase catalyzes the conversion of phosphatidic acid into diacylglycerol. Last, the enzyme diacylglycerol O-acyltransferase synthesizes triacylglycerol from diacylglycerol and a fatty acyl-CoA.

Steps:
1. NADH + Dihydroxyacetone phosphate + Hydrogen Ion => NAD + Glycerol 3-phosphate; enzyme: Glycerol-3-phosphate dehydrogenase [NAD(+)], cytoplasmic (GPD1)
2. Linoleoyl-CoA + Glycerol 3-phosphate => Coenzyme A + LPA(18:2(9Z,12Z)/0:0); enzyme: Glycerol-3-phosphate acyltransferase 1, mitochondrial (GPAM)
3. alpha-Linolenoyl-CoA + LPA(18:2(9Z,12Z)/0:0) => Coenzyme A + PA(18:2(9Z,12Z)/18:3(9Z,12Z,15Z)); enzyme: 1-acyl-sn-glycerol-3-phosphate acyltransferase alpha (AGPAT1)
4. PA(18:2(9Z,12Z)/18:3(9Z,12Z,15Z)) + Water => DG(18:2(9Z,12Z)/18:3(9Z,12Z,15Z)/0:0) + Phosphate; enzyme: Phosphatidate phosphatase LPIN1 (LPIN1)
5. Linoleoyl-CoA + DG(18:2(9Z,12Z)/18:3(9Z,12Z,15Z)/0:0) => Coenzyme A + TG(18:2(9Z,12Z)/18:3(9Z,12Z,15Z)/18:2(9Z,12Z)); enzyme: Diacylglycerol O-acyltransferase 1 (DGAT1)

Linked pathways:
Glycolysis via Dihydroxyacetone phosphate

Proteins:
Glycerol-3-phosphate acyltransferase 1, mitochondrial (GPAM, Q9HCL2); Glycerol-3-phosphate dehydrogenase [NAD(+)], cytoplasmic (GPD1, P21695); 1-acyl-sn-glycerol-3-phosphate acyltransferase alpha (AGPAT1, Q99943); Diacylglycerol O-acyltransferase 1 (DGAT1, O75907); Phosphatidate phosphatase LPIN1 (LPIN1, Q14693)

Metabolites:
Coenzyme A; DG(18:2(9Z,12Z)/18:3(9Z,12Z,15Z)/0:0); Dihydroxyacetone phosphate; Glycerol 3-phosphate; Hydrogen Ion; LPA(18:2(9Z,12Z)/0:0); Linoleoyl-CoA; NAD; NADH; PA(18:2(9Z,12Z)/18:3(9Z,12Z,15Z)); Phosphate; TG(18:2(9Z,12Z)/18:3(9Z,12Z,15Z)/18:2(9Z,12Z)); Water; alpha-Linolenoyl-CoA

References:
PMID 18238778, PMID 21873652, PMID 16214399, PMID 8944226, PMID 24549054, PMID 7772607, PMID 14702039, PMID 17974005